One subsystem of AGORA2 Enterococcus faecium TX1330, a genome-scale metabolic model of Enterococcus faecium TX1330, version 2.01: 8 reactions and 5 genes.

1. 1-deoxy-D-xylulose 5-phosphate synthase, EC 4.1.3.37
   Glyceraldehyde 3-phosphate + proton + Pyruvate => Carbon dioxide + 1-deoxy-D-xylulose 5-phosphate  (cytosol)
   Genes: 525279.3.258.peg
   MetaNetX MNXR55306

2. geranylgeranyltranstransferase, EC 2.5.1.81
   2-trans,6-trans,10-trans-geranylgeranyl diphosphate(3-) + Isopentenyl diphosphate => all-trans-Pentaprenyl diphosphate + Diphosphate  (cytosol)
   Genes: 525279.3.peg.2222 and 525279.3.peg.2223
   MetaNetX MNXR71442

3. trans-pentaprenyltranstransferase, EC 2.5.1.90
   Isopentenyl diphosphate + all-trans-Pentaprenyl diphosphate => all-trans-Hexaprenyl diphosphate + Diphosphate  (cytosol)
   Genes: 525279.3.peg.2222 and 525279.3.peg.2223
   MetaNetX MNXR74519

4. trans-hexaprenyltranstransferase, EC 2.5.1.30
   all-trans-Hexaprenyl diphosphate + Isopentenyl diphosphate => all-trans-Heptaprenyl diphosphate + Diphosphate  (cytosol)
   Genes: 525279.3.peg.2222 and 525279.3.peg.2223
   MetaNetX MNXR69238

5. all-trans-Heptaprenyltransferase, EC 2.5.1.90
   all-trans-Heptaprenyl diphosphate + Isopentenyl diphosphate => all-trans-Octaprenyl diphosphate + Diphosphate  (cytosol)
   MetaNetX MNXR74518

6. 2-C-methyl-D-erythritol 4-phosphate cytidylyltransferase, EC 2.7.7.60
   2-C-methyl-D-erythritol 4-phosphate + CTP + proton => 4-(cytidine 5-diphospho)-2-C-methyl-D-erythritol + Diphosphate  (cytosol)
   Genes: 525279.3.peg.2405
   MetaNetX MNXR69431

7. 4-(cytidine 5-diphospho)-2-C-methyl-D-erythritol kinase, EC 2.7.1.148
   4-(cytidine 5-diphospho)-2-C-methyl-D-erythritol + ATP => 2-phospho-4-(cytidine 5-diphospho)-2-C-methyl-D-erythritol + ADP + proton  (cytosol)
   Genes: 525279.3.peg.2128
   MetaNetX MNXR1102

8. prenyl transferase, EC 2.5.1.30
   Farnesyl diphosphate + 4 Isopentenyl diphosphate => all-trans-Heptaprenyl diphosphate + 4 Diphosphate  (cytosol)

Subsystem: Terpenoid backbone biosynthesis